One subsystem of AAA028I14Balanced (celawson87/reverseEcology), a genome-scale metabolic model of an organism or community that the file does not name: 18 reactions and 1 gene.

1. aminopeptidase
   H2O + ala-L-Thr-L <=> L-Threonine + L-Alanine  (cytoplasm)
   Genes: kb|g.236166.CDS.51

2. aminopeptidase
   H2O + ala-L-glu-L <=> L-Alanine + L-Glutamate  (cytoplasm)
   Genes: kb|g.236166.CDS.51

3. aminopeptidase
   H2O + gly-glu-L <=> Glycine + L-Glutamate  (cytoplasm)
   Genes: kb|g.236166.CDS.51

4. aminopeptidase, EC 3.4.13.18
   H2O + gly-asp-L <=> Glycine + L-Aspartate  (cytoplasm)
   Genes: kb|g.236166.CDS.51

5. Gly-Cys aminopeptidase, EC 3.4.11.2
   H2O + Gly-Cys <=> Glycine + L-Cysteine  (cytoplasm)
   Genes: kb|g.236166.CDS.51

6. aminopeptidase
   H2O + gly-asn-L <=> Glycine + L-Asparagine  (cytoplasm)
   Genes: kb|g.236166.CDS.51

7. Gly-Leu aminopeptidase, EC 3.4.11.2
   H2O + Gly-Leu <=> Glycine + L-Leucine  (cytoplasm)
   Genes: kb|g.236166.CDS.51

8. aminopeptidase, EC 3.4.13.18
   H2O + L-alanylglycine <=> Glycine + L-Alanine  (cytoplasm)
   Genes: kb|g.236166.CDS.51

9. membrane alanyl aminopeptidase, EC 3.4.11.2, 3.4.11.1, 3.4.11.23, 3.4.13.3
   H2O + Cys-Gly <=> Glycine + L-Cysteine  (cytoplasm)
   Genes: kb|g.236166.CDS.51

10. aminopeptidase, EC 3.4.13.18
   H2O + Gly-Gln <=> Glycine + L-Glutamine  (cytoplasm)
   Genes: kb|g.236166.CDS.51

11. Gly-Phe aminopeptidase, EC 3.4.11.2
   H2O + Gly-Phe <=> Glycine + L-Phenylalanine  (cytoplasm)
   Genes: kb|g.236166.CDS.51

12. Gly-Try aminopeptidase, EC 3.4.11.2
   H2O + Gly-Tyr <=> Glycine + L-Tyrosine  (cytoplasm)
   Genes: kb|g.236166.CDS.51

13. aminopeptidase, EC 3.4.13.18
   H2O + Gly-Met <=> Glycine + L-Methionine  (cytoplasm)
   Genes: kb|g.236166.CDS.51

14. aminopeptidase, EC 3.4.13.18
   H2O + Ala-Gln <=> L-Alanine + L-Glutamine  (cytoplasm)
   Genes: kb|g.236166.CDS.51

15. aminopeptidase, EC 3.4.13.18
   H2O + ala-L-asp-L <=> L-Alanine + L-Aspartate  (cytoplasm)
   Genes: kb|g.236166.CDS.51

16. aminopeptidase, EC 3.4.13.18
   H2O + Ala-His <=> L-Alanine + L-Histidine  (cytoplasm)
   Genes: kb|g.236166.CDS.51

17. aminopeptidase
   H2O + gly-pro-L => Glycine + H+ + L-Proline  (cytoplasm)
   Genes: kb|g.236166.CDS.51

18. aminopeptidase, EC 3.4.13.18
   H2O + Ala-Leu => L-Alanine + L-Leucine  (cytoplasm)
   Genes: kb|g.236166.CDS.51

Subsystem: Recycling of Peptidoglycan Amino Acids|Protein degradation